Glucosinolate biosynthesis in Halanaerobium praevalens (strain ATCC 33744 / DSM 2228 / GSL)
Subsystem of Path2Models BMID000000142383, a genome-scale metabolic model of Halanaerobium praevalens (strain ATCC 33744 / DSM 2228 / GSL). It holds 3 reactions and 2 genes.
The model assigns no subsystems; reactions are grouped by the KEGG pathway of their KEGG reaction, so a group may be only a fragment of its pathway. Arrows are two-way because the pipeline did not curate directions.

1. L-Leucine:2-oxoglutarate aminotransferase, EC 2.6.1.42, 2.6.1.6, 2.6.1.67
   4-methyl-2-oxopentanoate + L-glutamate <=> L-leucine zwitterion + 2-oxoglutarate  (intracellular)
   Genes: Hprae_1352
   KEGG R01090

2. L-Valine:2-oxoglutarate aminotransferase, EC 2.6.1.42, 2.6.1.6
   3-methyl-2-oxobutanoate + L-glutamate <=> L-valine zwitterion + 2-oxoglutarate  (intracellular)
   Genes: Hprae_0425 or Hprae_1352
   KEGG R01214

3. L-Isoleucine:2-oxoglutarate aminotransferase, EC 2.6.1.42, 2.6.1.67
   2-oxoglutarate + L-isoleucine zwitterion <=> (S)-3-methyl-2-oxovalerate + L-glutamate  (intracellular)
   Genes: Hprae_1352
   KEGG R02199